Pathway: Microbial metabolism in diverse environments - Thermococcus peptonophilus
KEGG pathway tpep01120
Organism: Thermococcus peptonophilus (Prokaryotes > Archaea > Methanobacteriota > Thermococcus)
Projected from a reference pathway through KEGG orthologs, so not all of it need apply to this organism.
Only part of this genome's gene assignments is listed here.
Class: Pathway map

## Pentose phosphate pathway, archaea, fructose-6P => ribose-5P (module M00580, complete in this genome)
1) D-Fructose 6-phosphate <=> D-arabino-Hex-3-ulose 6-phosphate. D-arabino-Hex-3-ulose 6-phosphate <=> D-Fructose 6-phosphate (R05339, EC 5.3.1.27). Catalysed by 3-hexulose-6-phosphate synthase / 6-phospho-3-hexuloisomerase: A0127_02350.
2) D-arabino-Hex-3-ulose 6-phosphate <=> D-Ribulose 5-phosphate. D-Ribulose 5-phosphate + Formaldehyde <=> D-arabino-Hex-3-ulose 6-phosphate (R05338, EC 4.1.2.43). Catalysed by 3-hexulose-6-phosphate synthase / 6-phospho-3-hexuloisomerase: A0127_02350.
3) D-Ribulose 5-phosphate <=> D-Ribose 5-phosphate. D-Ribose 5-phosphate <=> D-Ribulose 5-phosphate (R01056, EC 5.3.1.6). Catalysed by ribose 5-phosphate isomerase A: A0127_07990.

## Assimilatory sulfate reduction, sulfate => H2S (module M00176, partly present)
1) Sulfate <=> Adenylyl sulfate. ATP + Sulfate <=> Diphosphate + Adenylyl sulfate (R00529, EC 2.7.7.4). Catalysed by sulfate adenylyltransferase: A0127_06680.
2) Adenylyl sulfate <=> 3'-Phosphoadenylyl sulfate. ATP + Adenylyl sulfate <=> ADP + 3'-Phosphoadenylyl sulfate (R00509, EC 2.7.1.25). Catalysed by adenylylsulfate kinase: A0127_06655.
3) 3'-Phosphoadenylyl sulfate <=> Sulfite. Thioredoxin + 3'-Phosphoadenylyl sulfate <=> Thioredoxin disulfide + Sulfite + Adenosine 3',5'-bisphosphate (R02021, EC 1.8.4.8). Catalysed by phosphoadenosine phosphosulfate reductase: A0127_08445.
4) Sulfite <=> Hydrogen sulfide. Reaction R00858 or R00859.

## Further reactions
  (S)-Methylmalonyl-CoA <=> (R)-Methylmalonyl-CoA. (R)-Methylmalonyl-CoA <=> (S)-Methylmalonyl-CoA (R02765, EC 5.1.99.1). Catalysed by methylmalonyl-CoA/ethylmalonyl-CoA epimerase: A0127_02640.
  (R)-Methylmalonyl-CoA <=> Succinyl-CoA (R00833, EC 5.4.99.2). Catalysed by methylmalonyl-CoA mutase, N-terminal domain: A0127_09185; methylmalonyl-CoA mutase, C-terminal domain: A0127_02650.
  Acetoacetyl-CoA <=> Acetyl-CoA. 2 Acetyl-CoA <=> CoA + Acetoacetyl-CoA (R00238, EC 2.3.1.9). Catalysed by acetyl-CoA C-acetyltransferase: A0127_03090.
  Acetyl-CoA <=> Pyruvate. 2 Reduced ferredoxin + Acetyl-CoA + CO2 + 2 H+ <=> 2 Oxidized ferredoxin + Pyruvate + CoA (R01196, EC 1.2.7.1, 1.2.7.11). Catalysed by pyruvate ferredoxin oxidoreductase alpha subunit: porA (A0127_05020); pyruvate ferredoxin oxidoreductase beta subunit: A0127_05025; pyruvate ferredoxin oxidoreductase delta subunit: porD (A0127_05015); 2-oxoglutarate/2-oxoacid ferredoxin oxidoreductase subunit alpha: A0127_00995, A0127_09265, A0127_09280; 2-oxoglutarate/2-oxoacid ferredoxin oxidoreductase subunit beta: A0127_01000, A0127_09270, A0127_09285; 2-oxoisovalerate/pyruvate ferredoxin oxidoreductase gamma subunit: A0127_04995.
  Pyruvate <=> Phosphoenolpyruvate. ATP + Pyruvate + H2O <=> AMP + Phosphoenolpyruvate + Orthophosphate (R00199, EC 2.7.9.2). Catalysed by pyruvate, water dikinase: A0127_08315.
  Pyruvate <=> Oxaloacetate. ATP + Pyruvate + HCO3- <=> ADP + Orthophosphate + Oxaloacetate (R00344, EC 6.4.1.1). Catalysed by pyruvate carboxylase subunit B: A0127_00170.
  Succinyl-CoA <=> 2-Oxoglutarate. 2 Reduced ferredoxin + Succinyl-CoA + CO2 + 2 H+ <=> 2 Oxidized ferredoxin + 2-Oxoglutarate + CoA (R01197, EC 1.2.7.11, 1.2.7.3). Catalysed by 2-oxoglutarate/2-oxoacid ferredoxin oxidoreductase subunit alpha: A0127_00995, A0127_09265, A0127_09280; 2-oxoglutarate/2-oxoacid ferredoxin oxidoreductase subunit beta: A0127_01000, A0127_09270, A0127_09285; 2-oxoglutarate ferredoxin oxidoreductase subunit delta: A0127_09260; 2-oxoglutarate ferredoxin oxidoreductase subunit gamma: A0127_09275, A0127_09290.
  (2S)-Ethylmalonyl-CoA <=> (2R)-Ethylmalonyl-CoA (R09979, EC 5.1.99.1). Catalysed by methylmalonyl-CoA/ethylmalonyl-CoA epimerase: A0127_02640.
  2-Oxoglutarate <=> L-Glutamate. L-Glutamate + NADP+ + H2O <=> 2-Oxoglutarate + Ammonia + NADPH + H+ (R00248, EC 1.4.1.13, 1.4.1.3). Catalysed by glutamate dehydrogenase (NAD(P)+): A0127_07965; glutamate synthase (NADPH) small chain: A0127_01575, A0127_03435, A0127_06840.
  CO2 + D-Ribulose 1,5-bisphosphate <=> 3-Phospho-D-glycerate. D-Ribulose 1,5-bisphosphate + CO2 + H2O <=> 2 3-Phospho-D-glycerate (R00024, EC 4.1.1.39). Catalysed by ribulose-bisphosphate carboxylase large chain: A0127_03925.
  3-Phospho-D-glycerate <=> 3-Phospho-D-glyceroyl phosphate. ATP + 3-Phospho-D-glycerate <=> ADP + 3-Phospho-D-glyceroyl phosphate (R01512, EC 2.7.2.3). Catalysed by phosphoglycerate kinase: A0127_09200.
  3-Phospho-D-glyceroyl phosphate <=> D-Glyceraldehyde 3-phosphate. D-Glyceraldehyde 3-phosphate + Orthophosphate + NAD+ <=> 3-Phospho-D-glyceroyl phosphate + NADH + H+ (R01061, EC 1.2.1.59). Catalysed by glyceraldehyde-3-phosphate dehydrogenase (NAD(P)+) (phosphorylating): A0127_01245.
  3-Phospho-D-glyceroyl phosphate <=> D-Glyceraldehyde 3-phosphate. D-Glyceraldehyde 3-phosphate + Orthophosphate + NADP+ <=> 3-Phospho-D-glyceroyl phosphate + NADPH + H+ (R01063, EC 1.2.1.59). Catalysed by glyceraldehyde-3-phosphate dehydrogenase (NAD(P)+) (phosphorylating): A0127_01245.
  D-Glyceraldehyde 3-phosphate <=> Glycerone phosphate (R01015, EC 5.3.1.1). Catalysed by triosephosphate isomerase (TIM): A0127_05580.
  D-Glyceraldehyde 3-phosphate + Glycerone phosphate <=> D-Fructose 1,6-bisphosphate. D-Fructose 1,6-bisphosphate <=> Glycerone phosphate + D-Glyceraldehyde 3-phosphate (R01068, EC 4.1.2.13). Catalysed by fructose 1,6-bisphosphate aldolase/phosphatase: A0127_04730; fructose-bisphosphate aldolase, class I: A0127_00175.
  D-Fructose 1,6-bisphosphate <=> D-Fructose 6-phosphate. D-Fructose 1,6-bisphosphate + H2O <=> D-Fructose 6-phosphate + Orthophosphate (R00762, EC 3.1.3.11). Catalysed by fructose 1,6-bisphosphate aldolase/phosphatase: A0127_04730.
  D-Erythrose 4-phosphate + Glycerone phosphate <=> Sedoheptulose 1,7-bisphosphate. Sedoheptulose 1,7-bisphosphate <=> Glycerone phosphate + D-Erythrose 4-phosphate (R01829, EC 4.1.2.13). Catalysed by fructose-bisphosphate aldolase, class I: A0127_00175.
  Glycine <=> L-Serine. 5,10-Methylenetetrahydrofolate + Glycine + H2O <=> Tetrahydrofolate + L-Serine (R00945, EC 2.1.2.1). Catalysed by glycine hydroxymethyltransferase: A0127_02070.
  Hydroxypyruvate <=> D-Glycerate. D-Glycerate + NAD+ <=> Hydroxypyruvate + NADH + H+ (R01388, EC 1.1.1.26). Catalysed by glyoxylate reductase: A0127_01545, A0127_01950.
  2-Phospho-D-glycerate <=> Phosphoenolpyruvate. 2-Phospho-D-glycerate <=> Phosphoenolpyruvate + H2O (R00658, EC 4.2.1.11). Catalysed by enolase 1/2/3: eno (A0127_05420), A0127_07705.
  D-Fructose 6-phosphate <=> alpha-D-Glucose 6-phosphate. alpha-D-Glucose 6-phosphate <=> D-Fructose 6-phosphate (R13199, EC 5.3.1.9). Catalysed by glucose-6-phosphate isomerase, archaeal: A0127_09680.
  alpha-D-Glucose 6-phosphate <=> beta-D-Glucose 6-phosphate (R02739, EC 5.3.1.9). Catalysed by glucose-6-phosphate isomerase, archaeal: A0127_09680.
  CO2 <=> CO. CO + H2O + 2 Oxidized ferredoxin <=> CO2 + 2 Reduced ferredoxin + 2 H+ (R07157, EC 1.2.7.4). Catalysed by anaerobic carbon-monoxide dehydrogenase iron sulfur subunit: A0127_09625.
  Maleic acid <=> Fumarate (R01087, EC 5.2.1.1). Catalysed by maleate isomerase: A0127_02445.
  D-Glyceraldehyde <=> D-Glycerate. D-Glyceraldehyde + H2O + Oxidized ferredoxin <=> D-Glycerate + H+ + Reduced ferredoxin (R08571, EC 1.2.7.5). Catalysed by aldehyde:ferredoxin oxidoreductase: A0127_00835, A0127_03550, A0127_09615, A0127_09620, A0127_09655, A0127_09875.
  Acetate <=> Acetyl-CoA. ATP + Acetate + CoA <=> ADP + Acetyl-CoA + Orthophosphate (R00229, EC 6.2.1.13). Catalysed by acetate---CoA ligase (ADP-forming) subunit alpha: A0127_00440, A0127_01610, A0127_03370, A0127_05825; acetate---CoA ligase (ADP-forming) subunit beta: A0127_00445, A0127_02305.
  Glycolate <=> Glyoxylate. Glycolate + NAD+ <=> Glyoxylate + NADH + H+ (R00717, EC 1.1.1.26). Catalysed by glyoxylate reductase: A0127_01545, A0127_01950.
  Pyruvate <=> Phosphoenolpyruvate. ATP + Pyruvate <=> ADP + Phosphoenolpyruvate (R00200, EC 2.7.1.40). Catalysed by pyruvate kinase: A0127_01775.
  Oxaloacetate <=> Phosphoenolpyruvate. GTP + Oxaloacetate <=> GDP + Phosphoenolpyruvate + CO2 (R00431, EC 4.1.1.32). Catalysed by phosphoenolpyruvate carboxykinase (GTP): A0127_08120.
  Oxaloacetate <=> Phosphoenolpyruvate. ITP + Oxaloacetate <=> IDP + Phosphoenolpyruvate + CO2 (R00726, EC 4.1.1.32). Catalysed by phosphoenolpyruvate carboxykinase (GTP): A0127_08120.
  L-Glutamate <=> L-Glutamine. 2 L-Glutamate + NADP+ <=> L-Glutamine + 2-Oxoglutarate + NADPH + H+ (R00114, EC 1.4.1.13). Catalysed by glutamate synthase (NADPH) small chain: A0127_01575, A0127_03435, A0127_06840.
  L-Glutamate <=> 2-Oxoglutarate. L-Glutamate + NAD+ + H2O <=> 2-Oxoglutarate + Ammonia + NADH + H+ (R00243, EC 1.4.1.3). Catalysed by glutamate dehydrogenase (NAD(P)+): A0127_07965.
  4-Aminobutanoate <=> Succinate semialdehyde. 4-Aminobutanoate + 2-Oxoglutarate <=> Succinate semialdehyde + L-Glutamate (R01648, EC 2.6.1.19). Catalysed by 4-aminobutyrate aminotransferase: A0127_05395, A0127_08870.
  L-Glutamate <=> L-Glutamyl-tRNA(Glu). tRNA(Glu) + L-Glutamate + ATP <=> L-Glutamyl-tRNA(Glu) + Diphosphate + AMP (R05578, EC 6.1.1.17). Catalysed by glutamyl-tRNA synthetase: gltX (A0127_08105).
  3-Phospho-D-glycerate <=> 3-Phosphonooxypyruvate. 3-Phospho-D-glycerate + NAD+ <=> 3-Phosphonooxypyruvate + NADH + H+ (R01513, EC 1.1.1.95). Catalysed by D-3-phosphoglycerate dehydrogenase / 2-oxoglutarate reductase: A0127_04900.
  D-Glyceraldehyde 3-phosphate <=> 3-Phospho-D-glycerate. D-Glyceraldehyde 3-phosphate + H2O + 2 Oxidized ferredoxin <=> 3-Phospho-D-glycerate + 2 H+ + 2 Reduced ferredoxin (R07159, EC 1.2.7.6). Catalysed by glyceraldehyde-3-phosphate dehydrogenase (ferredoxin): A0127_04735.
  D-Fructose 6-phosphate <=> D-Fructose 1,6-bisphosphate. ADP + D-Fructose 6-phosphate <=> AMP + D-Fructose 1,6-bisphosphate (R05805, EC 2.7.1.146). Catalysed by ADP-dependent phosphofructokinase/glucokinase: A0127_02440, A0127_09685.
  D-Ribose 5-phosphate <=> 5-Phospho-alpha-D-ribose 1-diphosphate. ATP + D-Ribose 5-phosphate <=> AMP + 5-Phospho-alpha-D-ribose 1-diphosphate (R01049, EC 2.7.6.1). Catalysed by ribose-phosphate pyrophosphokinase: A0127_04210.
  Glutaconyl-1-CoA <=> Crotonoyl-CoA. Glutaconyl-1-CoA <=> Crotonoyl-CoA + CO2 (R03028, EC 1.3.8.6, 7.2.4.5). Catalysed by carboxybiotin decarboxylase: A0127_07080; glutaconyl-CoA/methylmalonyl-CoA decarboxylase subunit gamma: A0127_07085.
  L-Serine <=> 5,10-Methylenetetrahydromethanopterin. L-Serine + 5,6,7,8-Tetrahydromethanopterin <=> 5,10-Methylenetetrahydromethanopterin + Glycine + H2O (R09099, EC 2.1.2.1). Catalysed by glycine hydroxymethyltransferase: A0127_02070.
  2-Phospho-D-glycerate <=> 3-Phospho-D-glycerate (R01518, EC 5.4.2.12). Catalysed by 2,3-bisphosphoglycerate-independent phosphoglycerate mutase: A0127_00820.
  alpha-D-Glucose 6-phosphate <=> beta-D-Fructose 6-phosphate (R02740, EC 5.3.1.9). Catalysed by glucose-6-phosphate isomerase, archaeal: A0127_09680.
  4-Hydroxybenzoate <=> Phenol. 4-Hydroxybenzoate <=> Phenol + CO2 (R01238, EC 4.1.1.61). Catalysed by flavin prenyltransferase: A0127_01785.
  Formate <=> CO2. Formate + NAD+ <=> H+ + CO2 + NADH (R00519, EC 1.17.1.9). Catalysed by formate dehydrogenase iron-sulfur subunit: A0127_09460.
  L-Aspartate 4-semialdehyde <=> (2S,4S)-4-Hydroxy-2,3,4,5-tetrahydrodipicolinate. L-Aspartate 4-semialdehyde + Pyruvate <=> (2S,4S)-4-Hydroxy-2,3,4,5-tetrahydrodipicolinate + H2O (R10147, EC 4.3.3.7). Catalysed by 4-hydroxy-tetrahydrodipicolinate synthase: A0127_02670, A0127_08725.
  Ammonia <=> L-Glutamine. ATP + L-Glutamate + Ammonia <=> ADP + Orthophosphate + L-Glutamine (R00253, EC 6.3.1.2). Catalysed by glutamine synthetase: A0127_06180.
  3'-Phosphoadenylyl sulfate <=> Adenylyl sulfate. 3'-Phosphoadenylyl sulfate + H2O <=> Adenylyl sulfate + Orthophosphate (R00508, EC 3.1.3.7). Catalysed by bifunctional oligoribonuclease and PAP phosphatase NrnA: A0127_02090.
  Polysulfide <=> Polysulfide + Hydrogen sulfide. Hydrogen + Polysulfide(n) <=> Hydrogen sulfide + Polysulfide(n-1) (R10390, EC 1.12.98.4). Catalysed by sulfhydrogenase subunit alpha: A0127_05275, A0127_07135; sulfhydrogenase subunit delta: A0127_05280, A0127_07140; sulfhydrogenase subunit gamma (sulfur reductase): A0127_05285, A0127_07145; sulfhydrogenase subunit beta (sulfur reductase): A0127_05290, A0127_07150.
  Hydrogen sulfide <=> Sulfur. Hydrogen sulfide + NAD+ <=> Sulfur + NADH + H+ (R10419, EC 1.8.1.18). Catalysed by CoA-dependent NAD(P)H sulfur oxidoreductase: A0127_08345.
  Hydrogen sulfide <=> Sulfur. Hydrogen sulfide + NADP+ <=> Sulfur + NADPH + H+ (R10438, EC 1.8.1.18). Catalysed by CoA-dependent NAD(P)H sulfur oxidoreductase: A0127_08345.
  Carbamoyl phosphate <=> Ammonia + CO2. ATP + Ammonia + HCO3- <=> ADP + Carbamoyl phosphate + H2O (R00150, EC 2.7.2.2). Catalysed by carbamate kinase: A0127_04745.
  O-Phospho-L-serine <=> L-Serine. O-Phospho-L-serine + H2O <=> L-Serine + Orthophosphate (R00582, EC 3.1.3.3). Catalysed by phosphoserine phosphatase: A0127_03625.
  D-Fructose 1-phosphate <=> Glycerone phosphate. D-Fructose 1-phosphate <=> Glycerone phosphate + D-Glyceraldehyde (R02568, EC 4.1.2.13). Catalysed by fructose 1,6-bisphosphate aldolase/phosphatase: A0127_04730; fructose-bisphosphate aldolase, class I: A0127_00175.
  beta-D-Glucose <=> beta-D-Glucose 6-phosphate. beta-D-Glucose + ADP <=> beta-D-Glucose 6-phosphate + AMP (R09086, EC 2.7.1.147). Catalysed by ADP-dependent phosphofructokinase/glucokinase: A0127_02440, A0127_09685.
  alpha-D-Glucose <=> alpha-D-Glucose 6-phosphate. alpha-D-Glucose + ADP <=> alpha-D-Glucose 6-phosphate + AMP (R09085, EC 2.7.1.147). Catalysed by ADP-dependent phosphofructokinase/glucokinase: A0127_02440, A0127_09685.
  D-Glucose 1-phosphate <=> alpha-D-Glucose 6-phosphate (R00959, EC 5.4.2.2). Catalysed by phosphomannomutase / phosphoglucomutase: A0127_09690.
  Benzoyl phosphate <=> Benzoate. Benzoyl phosphate + H2O <=> Benzoate + Orthophosphate (R01421, EC 3.6.1.7). Catalysed by acylphosphatase: A0127_05100.
  O-Phospho-L-homoserine <=> L-Threonine. O-Phospho-L-homoserine + H2O <=> L-Threonine + Orthophosphate (R01466, EC 4.2.3.1). Catalysed by threonine synthase: A0127_04330, A0127_07815.
  L-Homoserine <=> L-Aspartate 4-semialdehyde. L-Homoserine + NAD+ <=> L-Aspartate 4-semialdehyde + NADH + H+ (R01773, EC 1.1.1.3). Catalysed by homoserine dehydrogenase: A0127_07070.
  L-Homoserine <=> L-Aspartate 4-semialdehyde. L-Homoserine + NADP+ <=> L-Aspartate 4-semialdehyde + NADPH + H+ (R01775, EC 1.1.1.3). Catalysed by homoserine dehydrogenase: A0127_07070.
  N-Succinyl-LL-2,6-diaminoheptanedioate <=> LL-2,6-Diaminoheptanedioate. N-Succinyl-LL-2,6-diaminoheptanedioate + H2O <=> Succinate + LL-2,6-Diaminoheptanedioate (R02734, EC 3.5.1.18). Catalysed by succinyl-diaminopimelate desuccinylase: A0127_04475, A0127_06315, A0127_07870.
  L-Fuculose 1-phosphate <=> (S)-Lactaldehyde + Glycerone phosphate. L-Fuculose 1-phosphate <=> Glycerone phosphate + (S)-Lactaldehyde (R02262, EC 4.1.2.17). Catalysed by L-fuculose-phosphate aldolase: A0127_04875.
  Chloroacetic acid <=> Glycolate. Chloroacetic acid + H2O <=> Glycolate + Hydrochloric acid (R05287, EC 3.8.1.2). Catalysed by 2-haloacid dehalogenase: A0127_03600.
  2,4-Diamino-6-nitrotoluene <=> 2,4-Diamino-6-hydroxylaminotoluene (R08034, EC 1.2.7.1). Catalysed by pyruvate ferredoxin oxidoreductase alpha subunit: porA; pyruvate ferredoxin oxidoreductase beta subunit: A0127_05025; pyruvate ferredoxin oxidoreductase delta subunit: porD; 2-oxoisovalerate/pyruvate ferredoxin oxidoreductase gamma subunit: A0127_04995; anaerobic carbon-monoxide dehydrogenase iron sulfur subunit: A0127_09625.

## Modules complete in this genome
  Pentose phosphate pathway, archaea, fructose-6P => ribose-5P (M00580)
  Sulfur reduction, sulfur => sulfide (M00986)
